SRR9220617.asm1 (Gibbons-Lab/2021_microbiome_course_data), a genome-scale metabolic model of an organism or community that the file does not name: subsystems with one or two reactions
The model file names no subsystems; reactions are grouped by the subsystem or pathway that their identifiers have in BiGG, VMH, KEGG or MetaCyc, so a group may be only a fragment of its pathway.

Alternate Carbon
- H+ + L-Lactaldehyde + Nicotinamide adenine dinucleotide phosphate - reduced ⇌ 1,3-Propanediol + Nicotinamide adenine dinucleotide phosphate in the cytosol. 1,3-propanediol dehydrogenase, encoded by k141_124_6.
- D-Mannose ⇌ D-Glucose in the cytosol. Manose epimerase, encoded by k141_87_9.

Pantothenate and CoA biosynthesis
- 2-Dehydropantoate ⇌ 3-Methyl-2-oxobutanoate + Formaldehyde in the cytosol. 2-dehydropantoate formaldehyde-lyase (3-methyl-2-oxobutanoate-forming) (EC 2.1.2.11, 4.1.2.12), encoded by k141_86_298.
- Beta-Alanine + ATP + (R)-Pantoate → AMP + H+ + (R)-Pantothenate + Diphosphate in the cytosol. Pantoate---beta-alanine ligase (EC 6.3.2.1), encoded by k141_86_297.

Ubiquinone and other terpenoid-quinone biosynthesis
- 2-Oxoglutarate + H+ + Isochorismate ⇌ 2-Succinyl-6-hydroxy-2,4-cyclohexadiene-1-carboxylate + CO2 + Pyruvate in the cytosol. 2 succinyl 6 hydroxy 2 4 cyclohexadiene 1 carboxylate synthase (EC 2.2.1.9, 2.5.1.64, 4.1.1.71, 4.1.3.-, 4.2.99.20), encoded by k141_139_208.
- All-trans-Heptaprenyl diphosphate + Isopentenyl diphosphate → All-trans-Octaprenyl diphosphate + Diphosphate in the cytosol. R05611, encoded by k141_124_170.

Alanine, aspartate and glutamate metabolism
- 2-Oxoglutarate + Beta-Alanine ⇌ L-Glutamate + Malonate semialdehyde in the cytosol. 3-Aminopropanoate 2-oxoglutarate aminotransferase, encoded by k141_165_337 or k141_52_52.

Aromatic Compounds Degradation, B Ketoadipate pathway
- 3-Oxoadipate + Succinyl-CoA → 3-Oxoadipyl-CoA + Succinate in the cytosol. 3-oxoadipate CoA-transferase (EC 2.8.3.6), encoded by k141_157_29 and k141_157_30.

Benzoate degradation
- Coenzyme A + 3-Oxoadipyl-CoA → Acetyl-CoA + Succinyl-CoA in the cytosol. 3-oxoadipyl-CoA thiolase (EC 2.3.1.16, 2.3.1.174), encoded by k141_165_156 or k141_26_74.

Urea cycle and metabolism of amino groups
- 4-Aminobutanal + H2O + Nicotinamide adenine dinucleotide phosphate ⇌ 4-Aminobutanoate + 2 H+ + Nicotinamide adenine dinucleotide phosphate - reduced in the cytosol. 4-Aminobutyraldehyde:NAD+ oxidoreductase (EC 1.2.1.3), encoded by k141_179_44 or k141_51_135.

Cofactor and Prosthetic Group Biosynthesis, Thiamine Metabolism
- 4-Hydroxy-benzyl alcohol + Nicotinamide adenine dinucleotide ⇌ 4-Hydroxybenzaldehyde + H+ + Nicotinamide adenine dinucleotide - reduced in the cytosol. 4 hydroxy benzyl alcohol dehydrogenase, no gene assigned.

PHB byosynthesis
- Acetoacetyl-CoA + H+ + Nicotinamide adenine dinucleotide phosphate - reduced ⇌ (R)-3-Hydroxybutyryl-CoA + Nicotinamide adenine dinucleotide phosphate in the cytosol. Acetoacetyl CoA reductase (EC 1.1.1.36), encoded by k141_34_40.

Aminosugars metabolism
- N-Acetyl-D-glucosamine 6-phosphate ⇌ N-Acetyl-D-glucosamine 1-phosphate in the cytosol. Phosphoacetylglucosamine mutase (EC 5.4.2.3), encoded by k141_124_159.

Amino acid metabolism: Valine, Leucine and Isoleucine biosynthesis
- 2-(alpha-Hydroxyethyl)thiamine diphosphate + Pyruvate → (S)-2-Acetolactate + Thiamine diphosphate in the cytosol. Acetolactate synthase (step 2), encoded by k141_86_243 or k141_86_244 or k141_86_277.

Alternate Carbon, Butanediol Metabolism
- R Acetoin + Coenzyme A + Nicotinamide adenine dinucleotide → Acetaldehyde + Acetyl-CoA + H+ + Nicotinamide adenine dinucleotide - reduced in the cytosol. Acetoin dehydrogenase, encoded by k141_86_279 or k141_98_115.

Vitamins & Cofactor Biosynthesis
- Adenosyl cobinamide + H2O ⇌ Adenosyl-cobyric acid + 1-Aminopropan-2-ol in the cytosol. MNXR85327 (EC 3.5.1.90), no gene assigned.

Thiamine metabolism
- 5-amino-1-(5-phospho-D-ribosyl)imidazole + 2 H+ → 4-Amino-5-hydroxymethyl-2-methylpyrimidine + Glycolaldehyde + Phosphate in the cytosol. 4 amino 5 hydroxymethyl 2 methylpyrimidine synthetase, encoded by k141_136_13.
- L-Cysteine + 1-deoxy-D-xylulose + Oxidized ferredoxin + L-Tyrosine → 4-Hydroxy-benzyl alcohol + 4-Methyl-5-(2-hydroxyethyl)-thiazole + CO2 + Reduced ferredoxin + H2O + 2 H+ + Ammonium + Pyruvate in the cytosol. Thiazole synthesis from xylulose, encoded by k141_136_17.

Coenzymes and prosthetic groups
- 5-amino-1-(5-phospho-D-ribosyl)imidazole + H2O → 4-Amino-5-hydroxymethyl-2-methylpyrimidine + Glycolaldehyde + 0.5 O2 + Phosphate in the cytosol. 4 amino 5 hydroxymethyl 2 methylpyrimidine synthetase, encoded by k141_136_13.
- Dethiobiotin + 2 Sulfur → Biotin + Hydrogen sulfide in the cytosol. Biotin synthase (EC 2.8.1.6), encoded by k141_98_31.

IMP Biosynthesis
- 5-amino-1-(5-phospho-D-ribosyl)imidazole + CO2 ⇌ 5-amino-1-(5-phospho-D-ribosyl)imidazole-4-carboxylate + H+ in the cytosol. Phosphoribosylaminoimidazole carboxylase (EC 4.1.1.21), encoded by k141_111_12 or (k141_111_11 and k141_111_12).

Stickland Reaction
- (S)-3-Methyl-2-oxopentanoate + L-Glutamate ⇌ 2-Oxoglutarate + L-Isoleucine in the cytosol. Branched-chain-amino-acid transaminase, encoded by k141_26_6.
- 2-Oxoglutarate + D-Alanine ⇌ D-Glutamate + Pyruvate in the cytosol. D-alanine transaminase (EC 2.6.1.21), encoded by k141_139_127 or k141_26_6.

Ubiquinone Biosynthesis
- 2-Demethylmenaquinone 8 + S-Adenosyl-L-methionine + H+ → S-Adenosyl-L-homocysteine + Menaquinol 8 in the cytosol. S-adenosylmethione:2-demthylmenaquinone methyltransferase (menaquinone 8), encoded by k141_26_64.

beta-Alanine metabolism
- L-Carnosine + H2O → Beta-Alanine + L-Histidine in the cytosol. Nalpha-(beta-alanyl)-L-histidine hydrolase IR, encoded by k141_218_54.
- Beta-Alanine + Pyruvate ⇌ L-Alanine + Malonate semialdehyde in the cytosol. B alanine pyruvate aminotransferase (EC 2.6.1.18), encoded by k141_98_32.

Cofactor and Prosthetic Group Biosynthesis, Pantothenate and CoA Biosynthesis
- ATP + H+ + Pantetheine 4'-phosphate → Dephospho-CoA + Diphosphate in the cytosol. ATP:pantetheine-4'-phosphate adenylyltransferase (EC 2.7.7.3), encoded by k141_104_23.

Urea cycle/amino group metabolism
- L-Arginine + H2O → Ornithine + Urea in the cytosol. Arginase (EC 3.5.3.1), encoded by k141_165_40.

ARG transport
- L-Arginine [extracellular space] + Ornithine [cytosol] ⇌ L-Arginine [cytosol] + Ornithine [extracellular space]. Arginine/ornithine antiporter, encoded by k141_21_7.

Alternate Carbon and Nitrogen source, Ectoine Metabolism
- L-2,4-Diaminobutanoate + 2-Oxoglutarate + H+ ⇌ L-Aspartate 4-semialdehyde + L-Glutamate in the cytosol. DABA aminotransferase, encoded by k141_52_52.
- L-Aspartate 4-semialdehyde + H2O + Nicotinamide adenine dinucleotide phosphate → L-Aspartate + 2 H+ + Nicotinamide adenine dinucleotide phosphate - reduced in the cytosol. L aspartate semialdehyde dehydrogenase  NADP, encoded by k141_165_338.

ROS Detoxification
- 2 Hydrogen peroxide → 2 H2O + O2 in the cytosol. Catalase (EC 1.11.1.21, 1.11.1.6), encoded by k141_51_121 or k141_87_113.
- 2 H+ + 2 Superoxide anion → Hydrogen peroxide + O2 in the cytosol. Superoxide dismutase (EC 1.15.1.1), encoded by k141_51_46 or k141_87_37.

Glycerolipid Synthesis
- CDP-Diacylglycerol Hp specific + H2O → CMP + 2 H+ + Phosphatidic acid Hp specific in the cytosol. CDAPPA HP (EC 3.6.1.26), encoded by k141_87_85.
- CTP + H+ + Phosphatidic acid Hp specific ⇌ CDP-Diacylglycerol Hp specific + Diphosphate in the cytosol. DASYN HP (EC 2.7.7.41), encoded by k141_86_337.

Other Amino Acid Metabolism
- Choline + Nicotinamide adenine dinucleotide → Betaine aldehyde + H+ + Nicotinamide adenine dinucleotide - reduced in the cytosol. Choline dehydrogenase (EC 1.1.1.1), encoded by k141_134_178 or k141_179_45 or k141_22_20.
- H+ + Ammonium hydroxide ⇌ H2O + Ammonium in the cytosol. NH4OH dissociation, no gene assigned.

Carbon metabolism
- Carbon monoxide + 2 Oxidized ferredoxin + H2O ⇌ CO2 + 2 Reduced ferredoxin + 2 H+ in the cytosol. MNXR26399, encoded by k141_165_117 and k141_165_119.

Sulfite metabolism
- Hydrogen cyanide + Thiosulfate → H+ + Sulfite + Thiocyanate in the cytosol. Cyanide sulfurtransferase (EC 2.8.1.1), encoded by k141_0_73 or k141_165_331 or k141_51_146 or k141_69_132.
- Mercaptopyruvate + Sulfite → Pyruvate + Thiosulfate in the cytosol. 3-Mercaptopyruvate:Cyanide Sulfurtransferase, encoded by k141_51_146.

UTP/CTP de novo Synthesis
- (S)-Dihydroorotate + Menaquinone 6 → Menaquinol 6 + Orotate in the cytosol. DHORD3 (EC 1.3.3.1), encoded by k141_100_122.

Alternate Carbon, Ascorbate and Aldarate Metabolism
- 2,5-diketo-D-gluconate + H+ + Nicotinamide adenine dinucleotide phosphate - reduced → 2-Dehydro-D-gluconate + Nicotinamide adenine dinucleotide phosphate in the cytosol. 2 5 diketo D gluconate reductase, encoded by k141_193_28.

Methionine Salvage
- 2,3-diketo-5-methylthio-1-phosphopentane + H2O → 1,2-Dihydroxy-5-(methylthio)pent-1-en-3-one + Phosphate in the cytosol. Enolase-phosphatase E1 (EC 3.1.3.77), no gene assigned.

Methane metabolism
- Formate + Nicotinamide adenine dinucleotide → CO2 + Nicotinamide adenine dinucleotide - reduced in the cytosol. Formate dehydrogenase (EC 1.2.1.2), encoded by k141_121_57 or k141_134_177 or k141_139_21 or k141_188_74 or k141_21_24 or (k141_121_57 and k141_87_27) or (k141_87_22 and k141_87_23 and k141_87_24 and k141_87_25).

Photosynthesis
- 2 Reduced ferredoxin + H+ + Nicotinamide adenine dinucleotide phosphate ⇌ 2 Oxidized ferredoxin + Nicotinamide adenine dinucleotide phosphate - reduced in the cytosol. Ferredoxin---NADP+ reductase (EC 1.18.1.2), encoded by k141_98_117 or (k141_100_120 and k141_98_117).

Cholesterol metabolism
- Farnesyl diphosphate + Isopentenyl diphosphate → Geranylgeranyl diphosphate + Diphosphate in the cytosol. Farnesyltranstransferase (EC 2.5.1.29), encoded by k141_124_170 or k141_134_72 or k141_86_335.

Putative Transporters
- D-Glucarate [extracellular space] + H+ [extracellular space] → D-Glucarate [cytosol] + H+ [cytosol]. D-glucarate transport via proton symport, reversible, encoded by k141_165_209.
- 4-Aminobutanoate [cytosol] + L-Glutamate [extracellular space] ⇌ 4-Aminobutanoate [extracellular space] + L-Glutamate [cytosol]. 4-aminobutyrate/glutamate antiport, encoded by k141_31_2.

Glucan Metabolism
- Beta-1,3/1,4-glucan (Barley, n=4, Glc beta1->3,4 Glc) + 3 H2O → 4 D-Glucose in the cytosol. Glucan hydrolysis by beta-1,4- and beta-1,3 glucosidase, encoded by k141_157_118.
- Beta-1,3/1,4-glucan (Barley, n=6, Glc beta1->3,4 Glc) + 5 H2O → 6 D-Glucose in the cytosol. Glucan hydrolysis by beta-1,4- and beta-1,3 glucosidase, encoded by k141_157_118.

Calvin cycle/Pentose phosphate pathway
- (R)-S-Lactoylglutathione ⇌ Reduced glutathione + Methylglyoxal in the cytosol. Glyoxalase I; Ni-dependent (EC 4.4.1.5), encoded by k141_51_41.

Hydrogen production
- H+ + Nicotinamide adenine dinucleotide phosphate - reduced ⇌ Hydrogen + Nicotinamide adenine dinucleotide phosphate in the cytosol. Bidirectional [NiFe] Hydrogenase (EC 1.12.1.3, 1.12.1.5), encoded by k141_100_95 and k141_139_192.

Phenylacetyl-CoA pathway
- (3S)-3-Hydroxyadipyl-CoA → Hydrogen + 3-Oxoadipyl-CoA in the cytosol. 3-hydroxyadipyl-CoA dehydrogenase, encoded by k141_165_65.

Teichoic acid biosynthesis
- All trans Hexaprenyl diphosphate + Isopentenyl diphosphate → All-trans-Heptaprenyl diphosphate + Diphosphate in the cytosol. Trans-hexaprenyltranstransferase (EC 2.5.1.-), encoded by k141_124_170.

Tyrosine metabolism
- 2-Hydroxyhepta-2-4-dienedioate ⇌ 2-Oxohept-3-ene-1,7-dioate in the cytosol. 2-hydroxyhepta-2,4-diene-1,7-dioate isomerase, encoded by k141_86_114.
- 2-Oxohept-3-ene-1,7-dioate + H2O → 2,4-Dihydroxyhept-2-enedioate in the cytosol. 2-oxo-hept-3-ene-1,7-dioate hydratase (EC 4.2.1.-), encoded by k141_86_110.

Transport of unknown mechanism
- Isobutanol [cytosol] → Isobutanol [extracellular space]. IBTOLt, no gene assigned.
- Phosphate [cytosol] → Phosphate [extracellular space]. Inorganic phosphate exchange, diffusion, encoded by k141_9_18.

Citrate cycle (TCA cycle)
- Isocitrate + Nicotinamide adenine dinucleotide ⇌ 2-Oxoglutarate + CO2 + Nicotinamide adenine dinucleotide - reduced in the cytosol. Isocitrate dehydrogenase (NAD) (EC 1.1.1.286, 1.1.1.41), encoded by k141_56_14.

Fatty acid elongation
- Acetyl-CoA + 20 H+ + 7 Malonyl CoA + 14 Nicotinamide adenine dinucleotide phosphate - reduced → 7 CO2 + 8 Coenzyme A + 6 H2O + Hexadecanoate (n-C16:0) + 14 Nicotinamide adenine dinucleotide phosphate in the cytosol. B-ketoacyl synthetase (palmitate, n-C16:0) (EC 2.3.1.41, 2.3.1.85), encoded by k141_51_366 or (k141_140_1 and k141_140_5) or (k141_140_1 and k141_140_3 and k141_140_4 and k141_52_38) or (k141_140_1 and k141_140_3 and k141_140_4 and k141_140_5 and k141_51_8 and k141_86_342).

Laminarine Metabolism
- H2O + Laminaribiose → 2 D-Glucose in the cytosol. Laminaribiase, encoded by k141_157_118.

Membrane Metabolism
- ATP + (R)-3-Hydroxybutanoate + 2 L-Lysine + 2 Nicotinamide adenine dinucleotide phosphate + 3.5 O2 + Octanoyl-CoA (n-C8:0CoA) + Salicylate + L-Serine → ADP + Carboxymycobactin T (R=8 carbon, final carbon is carboxyl group) + CO2 + Coenzyme A + 5 H2O + 2 H+ + 2 Nicotinamide adenine dinucleotide phosphate - reduced + Phosphate in the cytosol. MCBTS3, encoded by k141_51_365 and k141_51_366 and k141_51_369 and k141_98_203.

Cofactor and Prosthetic Group Biosynthesis, Terpenoid backbone biosynthesis
- 2-C-methyl-D-erythritol 4-phosphate + CTP + H+ → 4-(cytidine 5'-diphospho)-2-C-methyl-D-erythritol + Diphosphate in the cytosol. 2-C-methyl-D-erythritol 4-phosphate cytidylyltransferase, encoded by k141_165_252.

Inositol phosphate metabolism
- D-Glucose 6-phosphate → 1D-myo-Inositol 1-phosphate in the cytosol. Myo Inositol 1 phosphate synthase (EC 5.5.1.4), encoded by k141_139_116.

1 2 Propanediol Catabolism
- Coenzyme A + Nicotinamide adenine dinucleotide + Propanal → H+ + Nicotinamide adenine dinucleotide - reduced + Propanoyl-CoA in the cytosol. Methylmalonate-semialdehyde dehydrogenase (propanol) (EC 1.2.1.87), encoded by k141_134_136 or k141_139_54.

Inositol Metabolism
- Coenzyme A + Malonate semialdehyde + Nicotinamide adenine dinucleotide → Acetyl-CoA + CO2 + Nicotinamide adenine dinucleotide - reduced in the cytosol. Methylmalonate-semialdehyde dehydrogenase (malonic semialdehyde) (EC 1.2.1.18, 1.2.1.27), encoded by k141_139_54.

Mannitol Metabolism
- D-Mannitol + Nicotinamide adenine dinucleotide → D-Fructose + H+ + Nicotinamide adenine dinucleotide - reduced in the cytosol. Mannitol dehydrogenase (fructose) (EC 1.1.1.11, 1.1.1.67), encoded by k141_86_120.
- D-Mannitol + Nicotinamide adenine dinucleotide ⇌ H+ + D-Mannose + Nicotinamide adenine dinucleotide - reduced in the cytosol. Mannitol dehydrogenase (EC 1.1.1.255), encoded by k141_86_120.

Cofactor biosynthesis: Folate biosynthesis
- 2 H+ + 5,10-Methylenetetrahydrofolate + Nicotinamide adenine dinucleotide phosphate - reduced → 5-Methyltetrahydrofolate + Nicotinamide adenine dinucleotide phosphate in the cytosol. 5, 10 methylenetetrahydrofolate reductase NADPH (EC 1.5.1.20), encoded by k141_188_8.

Nitrite metabolism
- Reduced ferredoxin + 2 H+ + Nitrate → Oxidized ferredoxin + H2O + Nitrite in the cytosol. NAR_syn_2, encoded by k141_21_24.
- Nitrate + Reduced thioredoxin → H2O + Nitrite + Oxidized thioredoxin in the cytosol. NTRARz, encoded by k141_98_183.

Other
- H+ + Ammonia ⇌ Ammonium in the cytosol. Ammomnium proton dissociation, spontaneous (no gene).

NO3 transport
- Nitrate [extracellular space] ⇌ Nitrate [cytosol]. Nitrate transport, extracellular, encoded by k141_157_2 or k141_86_108.

Biomass and maintenance functions
- ATP + H2O → ADP + H+ + Phosphate in the cytosol. Nucleoside-triphosphatase (ATP) (EC 3.6.1.15, 3.6.1.3, 3.6.1.5, 3.6.1.8, 3.6.3.1, 3.6.3.10, 3.6.3.11, 3.6.3.12, 3.6.3.14, 3.6.3.15, 3.6.3.16, 3.6.3.17, 3.6.3.18, 3.6.3.19, 3.6.3.2, 3.6.3.20, 3.6.3.21, 3.6.3.22, 3.6.3.23, 3.6.3.24, 3.6.3.25, 3.6.3.26, 3.6.3.27, 3.6.3.28, 3.6.3.29, 3.6.3.3, 3.6.3.30, 3.6.3.31, 3.6.3.32, 3.6.3.33, 3.6.3.34, 3.6.3.35, 3.6.3.36, 3.6.3.37, 3.6.3.38, 3.6.3.39, 3.6.3.4, 3.6.3.40, 3.6.3.41, 3.6.3.42, 3.6.3.43, 3.6.3.44, 3.6.3.46, 3.6.3.47, 3.6.3.48, 3.6.3.49, 3.6.3.5, 3.6.3.50, 3.6.3.51, 3.6.3.52, 3.6.3.53, 3.6.3.54, 3.6.3.6, 3.6.3.7, 3.6.3.8, 3.6.3.9, 3.6.4.1, 3.6.4.10, 3.6.4.11, 3.6.4.12, 3.6.4.13, 3.6.4.2, 3.6.4.3, 3.6.4.4, 3.6.4.5, 3.6.4.6, 3.6.4.7, 3.6.4.8, 3.6.4.9), encoded by k141_188_152 or k141_98_140.
- ATP + H2O → ADP + H+ + Phosphate in the cytosol. ATP maintenance requirement (EC 3.6.1.15, 3.6.1.3, 3.6.1.5), no gene assigned.

Porphyrin and chlorophyll metabolism
- Dihydrosirohydrochlorin + Nicotinamide adenine dinucleotide phosphate → H+ + Nicotinamide adenine dinucleotide phosphate - reduced + Sirohydrochlorin in the cytosol. PC2DHG, encoded by k141_69_183.

Gluconeogenesis
- H+ + Lipoamide + Pyruvate → S-Acetyldihydrolipoamide + CO2 in the cytosol. Pyruvate dehydrogenase (lipoamide) (EC 1.2.4.1), encoded by k141_86_277 or (k141_86_277 and k141_98_82) or (k141_134_184 and k141_86_277 and k141_98_82).
- S-Acetyldihydrolipoamide + Coenzyme A ⇌ Acetyl-CoA + Dihydrolipoamide in the cytosol. Pyruvate dehydrogenase (dihydrolipoamide) reversible (EC 2.3.1.12, 2.3.1.168), encoded by k141_86_278 or k141_98_82.

Phenylalanine metabolism
- H2O + O2 + Phenethylamine → Hydrogen peroxide + Ammonium + Phenylacetaldehyde in the cytosol. Phenethylamine oxidase (EC 1.4.3.21, 1.4.3.22, 1.4.3.4, 1.4.3.6), no gene assigned.
- Flavin adenine dinucleotide oxidized + H2O + D-phenylalanine + 2 H+ → Flavin adenine dinucleotide reduced + Ammonium + Phenylpyruvate in the cytosol. D Amino acid dehydrogenase  phe D, encoded by k141_105_56.

Aromatic Compounds Degradation, Phenylacetyl CoA Catabolom
- H2O + Phenethylamine + Pyrroloquinoline-quinone → Ammonium + Phenylacetaldehyde + Reduced pyrroloquinoline-quinone in the periplasm. Phenethylamine pqq  oxidoreductase  deaminating, no gene assigned.

Pyruvate metabolism/TCA Reactions
- Bicarbonate + Phosphoenolpyruvate → Oxaloacetate + Phosphate in the cytosol. Phosphoenolpyruvate carboxylase, encoded by k141_87_126.

Glyoxylate Biosynthesis
- L 1 Pyrroline 3 hydroxy 5 carboxylate + H2O + H+ ⇌ L 4 Hydroxyglutamate semialdehyde in the cytosol. PHCHGS, no gene assigned.

Aromatic Compounds Degradation, Homogentisate pathway
- O2 + L-Phenylalanine + Tetrahydromonapterin → Dihydromonapterin + H2O + L-Tyrosine in the cytosol. L Phenylalanine tetrahydrobiopterinoxygen oxidoreductase  Tetrahydromonapterin, no gene assigned.

Phosphonate and phosphate metabolism
- H2O + Nicotinamide adenine dinucleotide + Phosphonate ⇌ 3 H+ + Nicotinamide adenine dinucleotide - reduced + Phosphate in the cytosol. PHNO, encoded by k141_188_89 or k141_188_90.

CoA Biosynthesis
- D-4'-Phosphopantothenate + ATP + L-Cysteine → N-((R)-4-Phosphopantothenoyl)-L-cysteine + AMP + H+ + Diphosphate in the cytosol. 4'-Phosphopantothenate:L-cysteine ligase (EC 6.3.2.5), encoded by k141_104_18.

Amino acid metabolism: Proline and Arginine metabolism
- 2-Oxoglutarate + O2 + L-Proline → Trans 4 Hydroxy L proline + CO2 + Succinate in the cytosol. Prolyl 4-hydroxylase (EC 1.14.11.2), no gene assigned.

Translation
- Alpha-D-Ribose 5-phosphate + Uracil → H2O + Pseudouridine 5 phosphate in the cytosol. Pseudouridylate synthase, encoded by k141_140_10 or k141_86_3.

Vitamin B6 metabolism
- O2 + Pyridoxine → Hydrogen peroxide + Pyridoxal in the cytosol. Pyridoxine oxidase (EC 1.1.3.12, 1.4.3.5), encoded by k141_134_178.
- H+ + Nicotinamide adenine dinucleotide phosphate - reduced + Pyridoxal → Nicotinamide adenine dinucleotide phosphate + Pyridoxine in the cytosol. Pyridoxine:NADP+ 4-oxidoreductase (EC 1.1.1.65), encoded by k141_134_74 or k141_51_159.

Raffinose Metabolism
- H2O + Raffinose → D-Fructose + Melibiose in the cytosol. Raffinose hydrolyzing enzyme (EC 3.2.1.26), encoded by k141_139_126.

siderophore biosynthesis
- Isochorismate → Pyruvate + Salicylate in the cytosol. Salicylate synthase (EC 4.2.99.21), encoded by k141_51_360.

superoxide radicals degradation
- 2 H+ + 2 Superoxide anion → Hydrogen peroxide + O2 in the periplasm. Superoxide dismutase (EC 1.15.1.1), encoded by k141_51_36.

FUM transport
- Fumarate [extracellular space] + Succinate [cytosol] ⇌ Fumarate [cytosol] + Succinate [extracellular space]. Succinate:fumarate antiporter, encoded by k141_188_129.

Sulfur Cysteine and methionine metabolism
- 6 Reduced ferredoxin + 8 H+ + Sulfite → 6 Oxidized ferredoxin + 3 H2O + Hydrogen sulfide in the cytosol. Ferredoxin-sulfite reductase (EC 1.8.7.1), encoded by k141_165_235.

Aminosugar metabolism
- H2O + UDP-N-acetyl-D-glucosamine ⇌ N-Acetyl-D-mannosamine + H+ + UDP in the cytosol. UDP-N-acetyl-D-glucosamine 2-epimerase (Hydrolysis) (EC 3.2.1.183, 5.1.3.14, 5.1.3.7), encoded by k141_26_19 or k141_26_21.
- UDP-N-acetyl-D-glucosamine ⇌ UDP-N-acetyl-D-galactosamine in the cytosol. UDP-N-acetylglucosamine 4-epimerase (EC 5.1.3.2, 5.1.3.7), encoded by k141_166_28 or k141_26_21 or k141_98_47.

UREA CYCLE
- H2O + 2 H+ + Urea → CO2 + 2 Ammonium in the cytosol. Urease (EC 3.5.1.5), encoded by k141_165_273.